Beta-alanine metabolism in Streptococcus agalactiae CJB111
Subsystem of AGORA2 Streptococcus agalactiae CJB111, a genome-scale metabolic model of Streptococcus agalactiae CJB111, version 2.01. It holds 7 reactions and 11 genes.

- 4-Aminobutanal + H2O + NAD+ => 4-Aminobutanoate + 2 H+ + NADH in the cytosol. Aminobutyraldehyde Dehydrogenase (EC 1.2.1.-, 1.2.1.19, 1.2.1.3), encoded by WP_000323650.1 or (SAM_RS12685 or WP_000542448.1).
- 4-Aminobutanal + H2O + NADP+ <=> 4-Aminobutanoate + 2 H+ + NADPH in the cytosol. 4-Aminobutyraldehyde:nad[c]+ oxidoreductase (EC 1.2.1.3), encoded by WP_000323650.1.
- beta-Alanyl-CoA <=> H+ + Ammonium + acryloyl-CoA(4-) in the cytosol. beta-Alanyl-CoA cmmonia-lyase, encoded by WP_000164582.1 or SAM_RS05495.
- Anserine + H2O <=> 3-Methylhistidine + beta-alanine in the cytosol. beta-Alanyl-N(pai)-methyl-L-histidine hydrolase, encoded by SAM_RS11360.
- beta-Alanopine + H2O + NAD+ <=> beta-alanine + H+ + NADH + Pyruvate in the cytosol. N-(D-1-carboxyethyl)-beta-alanine:NAD+ oxidoreductase(beta-alanine-forming), encoded by WP_000358401.1 or SAM_RS09730 or QOR44_RS06445 [WP_000166043.1].
- H2O + N-Acetyl-beta-alanine <=> Acetate + beta-alanine in the cytosol. N-Acetyl-beta-alanine amidohydrolase, encoded by SAM_RS12410 or nagA [WP_000170470.1].
- beta-Aminopropion aldehyde + H2O + NAD+ => beta-alanine + 2 H+ + NADH in the cytosol. Beta-Aminopropion Aldehyde:NAD+ Oxidoreductase, encoded by WP_000323650.1.